One subsystem of AGORA2 Escherichia coli 95 0943, a genome-scale metabolic model of Escherichia coli 95 0943, version 2.01: 8 reactions and 13 genes.

reaction | equation | compartment | EC | gene rule | PMID
2-Dehydro-3-deoxy-L-arabinonate hydro-lyase | 2-Dehydro-3-deoxy-L-pentonate → 2,5-Dioxopentanoate + H2O | cytosol | 4.2.1.43 | EC950943_RS11585 or WP_000048190.1 or EC950943_RS11680 or WP_000169624.1 | -
L-ascorbate 6-phosphate lactonase | L-ascorbate-6-phosphate + H2O → 3-keto-L-gulonate-6-phosphate + H+ | cytosol | 3.1.1.- | EC950943_RS09610 | -
galactarate dehydratase | D-Galactarate → 5-Dehydro-4-deoxy-D-glucarate + H2O | cytosol | 4.2.1.42 | EC950943_RS05965 or (WP_001226597.1 or EC950943_RS02570) | -
5-dehydro-4-deoxyglucarate aldolase | 5-Dehydro-4-deoxy-D-glucarate → 2-Hydroxy-3-oxopropanoate + Pyruvate | cytosol | 4.1.2.20 | EC950943_RS05975 | -
2-dehydro-3-deoxyglucarate aldolase (EC 4.1.2.20) | 2-Hydroxy-3-oxopropanoate + Pyruvate ⇌ 2-Dehydro-3-deoxy-D-glucarate | cytosol | 4.1.2.20 | EC950943_RS05975 | -
glucarate dehydratase | D-glucarate(2-) → 5-Dehydro-4-deoxy-D-glucarate + H2O | cytosol | 4.2.1.40 | EC950943_RS07615 or WP_000098255.1 or WP_000250627.1 | -
D-glucarate hydro-lyase | D-glucarate(2-) → 2-Dehydro-3-deoxy-D-glucarate + H2O | cytosol | 4.2.1.40 | WP_000250627.1 or WP_000098255.1 or EC950943_RS07615 | -
L-Gulono-1,4-lactone lactonohydrolase | L-gulono-1,4-lactone + H2O ⇌ L-gulonate + H+ | cytosol | - | WP_000635546.1 | -

Genes: EC950943_RS11585, WP_000048190.1, EC950943_RS11680, WP_000169624.1, EC950943_RS05975, EC950943_RS09610, EC950943_RS05965, WP_001226597.1, EC950943_RS02570, EC950943_RS07615, WP_000098255.1, WP_000250627.1, WP_000635546.1

Subsystem: Ascorbate and aldarate metabolism